Transport, extracellular in Methanosarcina acetivorans C2A
Subsystem of Published model iMB745, a genome-scale metabolic model of Methanosarcina acetivorans C2A. It holds 24 reactions and 37 genes.
The model file names no subsystems; reactions are grouped by the subsystem or pathway that their identifiers have in BiGG, VMH, KEGG or MetaCyc, so a group may be only a fragment of its pathway.

1. BTNabc
   atp [cytoplasm] + btn [extracellular] + h2o [cytoplasm] => adp [cytoplasm] + btn [cytoplasm] + h [cytoplasm] + pi [cytoplasm]
   Genes: MA_RS22685 and (MA_RS22690 or MA_RS22695) and MA_RS22700

2. Biotin uptake (BTNt2i)
   btn [extracellular] + h [extracellular] <=> btn [cytoplasm] + h [cytoplasm]
   Genes: MA_RS22685

3. Cob(1)alamin transport via ABC system (CBL1abc), EC 3.6.3.33
   atp [cytoplasm] + cbl1 [extracellular] + h2o [cytoplasm] => adp [cytoplasm] + cbl1 [cytoplasm] + h [cytoplasm] + pi [cytoplasm]
   Genes: MA_RS24025 and MA_RS24030 and MA_RS24035

4. CO2 transporter via diffusion (CO2t)
   co2 [cytoplasm] <=> co2 [extracellular]

5. CO transporter via diffusion (COt)
   co [cytoplasm] <=> co [extracellular]

6. L cysteine reversible transport via proton symport (CYSt2r)
   cys-L [extracellular] + h [extracellular] <=> cys-L [cytoplasm] + h [cytoplasm]

7. Coabc
   atp [cytoplasm] + cobalt2 [extracellular] + h2o [cytoplasm] => adp [cytoplasm] + cobalt2 [cytoplasm] + h [cytoplasm] + pi [cytoplasm]
   Genes: (cbiQ or MA_RS04525 or MA_RS09075 or cbiQ) and (MA_RS02075 or MA_RS04530 or MA_RS09070 or MA_RS18545) and MA_RS18555

8. Formate transport via diffusion (FORt)
   for [cytoplasm] + h [cytoplasm] <=> for [extracellular] + h [extracellular]

9. Glycoaldehydye reversible transport (GCALDt)
   gcald [extracellular] <=> gcald [cytoplasm]

10. H2O transport via diffusion (H2Ot)
   h2o [extracellular] <=> h2o [cytoplasm]

11. H2St
   h2s [extracellular] <=> h2s [cytoplasm]

12. Methanol diffusion (MEOHt2)
   meoh [extracellular] <=> meoh [cytoplasm]

13. NACUP
   nac [extracellular] => nac [cytoplasm]

14. Ammonia reversible transport (NH4t)
   nh4 [extracellular] <=> nh4 [cytoplasm]
   Genes: (MA_RS20450 or MA_RS20455) and MA_RS21960

15. Pantothenate reversible transport via proton symport (PNTOt2)
   h [extracellular] + pnto-R [extracellular] <=> h [cytoplasm] + pnto-R [cytoplasm]

16. Pyruvate transport in via proton symport (PYRt2)
   h [extracellular] + pyr [extracellular] <=> h [cytoplasm] + pyr [cytoplasm]

17. ALAt4r
   ala-L [extracellular] + na1 [extracellular] <=> ala-L [cytoplasm] + na1 [cytoplasm]
   Genes: MA_RS14880

18. GLYt4r
   gly [extracellular] + na1 [extracellular] <=> gly [cytoplasm] + na1 [cytoplasm]
   Genes: MA_RS14880

19. Sodium proton antiporter  HNA is 11 (NAt3_1)
   h [extracellular] + na1 [cytoplasm] <=> h [cytoplasm] + na1 [extracellular]
   Genes: (mnhG and MA_RS23810 and MA_RS23815 and MA_RS23820 and MA_RS23825 and mbhE and MA_RS23830) or MA_RS13715

20. Na+-Cl- cotransport (NCCt)
   cl [cytoplasm] + na1 [extracellular] => cl [extracellular] + na1 [cytoplasm]
   Genes: MA_RS23510

21. Na+/Proline-L symporter (PROt4)
   na1 [extracellular] + pro-L [extracellular] => na1 [cytoplasm] + pro-L [cytoplasm]
   Genes: MA_RS01485 or MA_RS06815

22. H+/K+ gastric/non-gastric P-ATPase and ABC ATPase (HKt), EC 3.6.3.10, 3.6.3.12
   atp [cytoplasm] + h2o [cytoplasm] + k [extracellular] => adp [cytoplasm] + h [extracellular] + k [cytoplasm] + pi [cytoplasm]
   Genes: MA_RS20865

23. K+-Cl- cotransport (KCCt)
   cl [cytoplasm] + k [cytoplasm] => cl [extracellular] + k [extracellular]
   Genes: MA_RS23510

24. Potassium reversible transport  via proton symport (Kt2r)
   h [extracellular] + k [extracellular] <=> h [cytoplasm] + k [cytoplasm]
   Genes: MA1527 or MA1550 or MA_RS10585 or MA_RS11510 or MA_RS12715 or MA_RS17745